A KEGG organism pathway
Organism: Candidatus Jettenia sp. (Prokaryotes > Bacteria > Planctomycetota > Jettenia)
Derived from the reference map by orthology, which does not show that the pathway is active here.
Only part of this genome's gene assignments is listed here.

Reaction sequence 1 (genes listed for only part of it)
(1) Acetyl-CoA => Malonyl-CoA. ATP + Acetyl-CoA + HCO3- <=> ADP + Orthophosphate + Malonyl-CoA (R00742, EC 6.4.1.2). Catalysed by acetyl-CoA carboxylase, biotin carboxylase subunit: accC (L3J17_02510); acetyl-CoA carboxylase carboxyl transferase subunit alpha: L3J17_04515; acetyl-CoA carboxylase carboxyl transferase subunit beta: accD (L3J17_11355); acetyl-CoA carboxylase biotin carboxyl carrier protein: accB (L3J17_02515).
(2) Malonyl-CoA => Malonyl-[acyl-carrier protein]. Malonyl-CoA + Acyl-carrier protein <=> CoA + Malonyl-[acyl-carrier protein] (R01626, EC 2.3.1.39). Catalysed by [acyl-carrier-protein] S-malonyltransferase: fabD (L3J17_09460).
(3) From the substrate of step 1: Acetyl-CoA => Acetyl-[acyl-carrier protein]. Reaction R01624.
(4) Acetyl-[acyl-carrier protein] + Malonyl-[acyl-carrier protein] => Acetoacetyl-[acp]. Acetyl-[acyl-carrier protein] + Malonyl-[acyl-carrier protein] <=> Acetoacetyl-[acp] + CO2 + Acyl-carrier protein (R04355, EC 2.3.1.179). Catalysed by 3-oxoacyl-[acyl-carrier-protein] synthase II: L3J17_00890, L3J17_00895, L3J17_00905, L3J17_01420, L3J17_01425, L3J17_01825, L3J17_01830, fabF (L3J17_09470), L3J17_10655.
- Alternative to steps 3-4: Acetyl-CoA + Malonyl-[acyl-carrier protein] => Acetoacetyl-[acp]. Acetyl-CoA + Malonyl-[acyl-carrier protein] <=> Acetoacetyl-[acp] + CoA + CO2 (R10707, EC 2.3.1.180). Catalysed by 3-oxoacyl-[acyl-carrier-protein] synthase III: L3J17_09455.

Further reactions
- Acetoacetyl-[acp] => (3R)-3-Hydroxybutanoyl-[acyl-carrier protein]. (3R)-3-Hydroxybutanoyl-[acyl-carrier protein] + NADP+ <=> Acetoacetyl-[acp] + NADPH + H+ (R04533, EC 1.1.1.100). Catalysed by 3-oxoacyl-[acyl-carrier protein] reductase: fabG (L3J17_01445).
- (3R)-3-Hydroxybutanoyl-[acyl-carrier protein] => But-2-enoyl-[acyl-carrier protein]. (3R)-3-Hydroxybutanoyl-[acyl-carrier protein] <=> But-2-enoyl-[acyl-carrier protein] + H2O (R04428, EC 4.2.1.59). Catalysed by 3-hydroxyacyl-[acyl-carrier-protein] dehydratase: fabZ (L3J17_00935), L3J17_01795, fabZ (L3J17_01835).
- Butyryl-[acp] + Malonyl-[acyl-carrier protein] => 3-Oxohexanoyl-[acp]. Butyryl-[acp] + Malonyl-[acyl-carrier protein] <=> 3-Oxohexanoyl-[acp] + CO2 + Acyl-carrier protein (R04952, EC 2.3.1.179). Catalysed by 3-oxoacyl-[acyl-carrier-protein] synthase II: L3J17_00890, L3J17_00895, L3J17_00905, L3J17_01420, L3J17_01425, L3J17_01825, L3J17_01830, fabF, L3J17_10655.
- 3-Oxohexanoyl-[acp] => (3R)-3-Hydroxyhexanoyl-[acyl-carrier protein]. (3R)-3-Hydroxyhexanoyl-[acyl-carrier protein] + NADP+ <=> 3-Oxohexanoyl-[acp] + NADPH + H+ (R04953, EC 1.1.1.100). Catalysed by 3-oxoacyl-[acyl-carrier protein] reductase: fabG.
- (3R)-3-Hydroxyhexanoyl-[acyl-carrier protein] => trans-Hex-2-enoyl-[acp]. (3R)-3-Hydroxyhexanoyl-[acyl-carrier protein] <=> trans-Hex-2-enoyl-[acp] + H2O (R04954, EC 4.2.1.59). Catalysed by 3-hydroxyacyl-[acyl-carrier-protein] dehydratase: fabZ, L3J17_01795.
- Hexanoyl-[acp] + Malonyl-[acyl-carrier protein] => 3-Oxooctanoyl-[acp]. Hexanoyl-[acp] + Malonyl-[acyl-carrier protein] <=> 3-Oxooctanoyl-[acp] + CO2 + Acyl-carrier protein (R04957, EC 2.3.1.179). Catalysed by 3-oxoacyl-[acyl-carrier-protein] synthase II: L3J17_00890, L3J17_00895, L3J17_00905, L3J17_01420, L3J17_01425, L3J17_01825, L3J17_01830, fabF, L3J17_10655.
- 3-Oxooctanoyl-[acp] => (3R)-3-Hydroxyoctanoyl-[acyl-carrier protein]. (3R)-3-Hydroxyoctanoyl-[acyl-carrier protein] + NADP+ <=> 3-Oxooctanoyl-[acp] + NADPH + H+ (R04536, EC 1.1.1.100). Catalysed by 3-oxoacyl-[acyl-carrier protein] reductase: fabG.
- (3R)-3-Hydroxyoctanoyl-[acyl-carrier protein] => trans-Oct-2-enoyl-[acp]. (3R)-3-Hydroxyoctanoyl-[acyl-carrier protein] <=> trans-Oct-2-enoyl-[acp] + H2O (R04537, EC 4.2.1.59). Catalysed by 3-hydroxyacyl-[acyl-carrier-protein] dehydratase: fabZ, L3J17_01795.
- Octanoyl-[acp] + Malonyl-[acyl-carrier protein] => 3-Oxodecanoyl-[acp]. Octanoyl-[acp] + Malonyl-[acyl-carrier protein] <=> 3-Oxodecanoyl-[acp] + CO2 + Acyl-carrier protein (R04960, EC 2.3.1.179). Catalysed by 3-oxoacyl-[acyl-carrier-protein] synthase II: L3J17_00890, L3J17_00895, L3J17_00905, L3J17_01420, L3J17_01425, L3J17_01825, L3J17_01830, fabF, L3J17_10655.
- 3-Oxodecanoyl-[acp] => (3R)-3-Hydroxydecanoyl-[acyl-carrier protein]. (3R)-3-Hydroxydecanoyl-[acyl-carrier protein] + NADP+ <=> 3-Oxodecanoyl-[acp] + NADPH (R04534, EC 1.1.1.100). Catalysed by 3-oxoacyl-[acyl-carrier protein] reductase: fabG.
- (3R)-3-Hydroxydecanoyl-[acyl-carrier protein] => trans-Dec-2-enoyl-[acp]. (3R)-3-Hydroxydecanoyl-[acyl-carrier protein] <=> trans-Dec-2-enoyl-[acp] + H2O (R04535, EC 4.2.1.59). Catalysed by 3-hydroxyacyl-[acyl-carrier-protein] dehydratase: fabZ, L3J17_01795.
- Decanoyl-[acp] + Malonyl-[acyl-carrier protein] => 3-Oxododecanoyl-[acp]. Decanoyl-[acp] + Malonyl-[acyl-carrier protein] <=> 3-Oxododecanoyl-[acp] + CO2 + Acyl-carrier protein (R04963, EC 2.3.1.179). Catalysed by 3-oxoacyl-[acyl-carrier-protein] synthase II: L3J17_00890, L3J17_00895, L3J17_00905, L3J17_01420, L3J17_01425, L3J17_01825, L3J17_01830, fabF, L3J17_10655.
- 3-Oxododecanoyl-[acp] => (3R)-3-Hydroxydodecanoyl-[acyl-carrier protein]. (3R)-3-Hydroxydodecanoyl-[acyl-carrier protein] + NADP+ <=> 3-Oxododecanoyl-[acp] + NADPH + H+ (R04964, EC 1.1.1.100). Catalysed by 3-oxoacyl-[acyl-carrier protein] reductase: fabG.
- (3R)-3-Hydroxydodecanoyl-[acyl-carrier protein] => trans-Dodec-2-enoyl-[acp]. (3R)-3-Hydroxydodecanoyl-[acyl-carrier protein] <=> trans-Dodec-2-enoyl-[acp] + H2O (R04965, EC 4.2.1.59). Catalysed by 3-hydroxyacyl-[acyl-carrier-protein] dehydratase: fabZ, L3J17_01795.
- Dodecanoyl-[acyl-carrier protein] + Malonyl-[acyl-carrier protein] => 3-Oxotetradecanoyl-[acp]. Dodecanoyl-[acyl-carrier protein] + Malonyl-[acyl-carrier protein] <=> 3-Oxotetradecanoyl-[acp] + CO2 + Acyl-carrier protein (R04726, EC 2.3.1.179). Catalysed by 3-oxoacyl-[acyl-carrier-protein] synthase II: L3J17_00890, L3J17_00895, L3J17_00905, L3J17_01420, L3J17_01425, L3J17_01825, L3J17_01830, fabF, L3J17_10655.
- 3-Oxotetradecanoyl-[acp] => (3R)-3-Hydroxytetradecanoyl-[acyl-carrier protein]. (3R)-3-Hydroxytetradecanoyl-[acyl-carrier protein] + NADP+ <=> 3-Oxotetradecanoyl-[acp] + NADPH + H+ (R04566, EC 1.1.1.100). Catalysed by 3-oxoacyl-[acyl-carrier protein] reductase: fabG.
- (3R)-3-Hydroxytetradecanoyl-[acyl-carrier protein] => trans-Tetradec-2-enoyl-[acp]. (3R)-3-Hydroxytetradecanoyl-[acyl-carrier protein] <=> trans-Tetradec-2-enoyl-[acp] + H2O (R04568, EC 4.2.1.59). Catalysed by 3-hydroxyacyl-[acyl-carrier-protein] dehydratase: fabZ, L3J17_01795.
- Tetradecanoyl-[acp] + Malonyl-[acyl-carrier protein] => 3-Oxohexadecanoyl-[acp]. Tetradecanoyl-[acp] + Malonyl-[acyl-carrier protein] <=> 3-Oxohexadecanoyl-[acp] + CO2 + Acyl-carrier protein (R04968, EC 2.3.1.179). Catalysed by 3-oxoacyl-[acyl-carrier-protein] synthase II: L3J17_00890, L3J17_00895, L3J17_00905, L3J17_01420, L3J17_01425, L3J17_01825, L3J17_01830, fabF, L3J17_10655.
- 3-Oxohexadecanoyl-[acp] => (3R)-3-Hydroxypalmitoyl-[acyl-carrier protein]. (3R)-3-Hydroxypalmitoyl-[acyl-carrier protein] + NADP+ <=> 3-Oxohexadecanoyl-[acp] + NADPH + H+ (R04543, EC 1.1.1.100). Catalysed by 3-oxoacyl-[acyl-carrier protein] reductase: fabG.
- (3R)-3-Hydroxypalmitoyl-[acyl-carrier protein] => trans-Hexadec-2-enoyl-[acp]. (3R)-3-Hydroxypalmitoyl-[acyl-carrier protein] <=> trans-Hexadec-2-enoyl-[acp] + H2O (R04544, EC 4.2.1.59). Catalysed by 3-hydroxyacyl-[acyl-carrier-protein] dehydratase: fabZ, L3J17_01795.
- Hexadecanoic acid => Palmitoyl-CoA. ATP + Hexadecanoic acid + CoA <=> AMP + Palmitoyl-CoA + Diphosphate (R01280, EC 6.2.1.3). Catalysed by long-chain-fatty-acid---CoA ligase: L3J17_11075.
- Hexadecanoyl-[acp] => 3-Oxostearoyl-[acp]. Hexadecanoyl-[acp] + Malonyl-[acyl-carrier protein] <=> 3-Oxostearoyl-[acp] + Acyl-carrier protein + CO2 (R07762, EC 2.3.1.179). Catalysed by 3-oxoacyl-[acyl-carrier-protein] synthase II: L3J17_00890, L3J17_00895, L3J17_00905, L3J17_01420, L3J17_01425, L3J17_01825, L3J17_01830, fabF, L3J17_10655.
- 3-Oxostearoyl-[acp] => (3R)-3-Hydroxyoctadecanoyl-[acyl-carrier protein]. 3-Oxostearoyl-[acp] + NADPH + H+ <=> (3R)-3-Hydroxyoctadecanoyl-[acyl-carrier protein] + NADP+ (R07763, EC 1.1.1.100). Catalysed by 3-oxoacyl-[acyl-carrier protein] reductase: fabG.
- (3R)-3-Hydroxyoctadecanoyl-[acyl-carrier protein] => (2E)-Octadecenoyl-[acp]. (3R)-3-Hydroxyoctadecanoyl-[acyl-carrier protein] <=> (2E)-Octadecenoyl-[acp] + H2O (R07764, EC 2.3.1.-, 4.2.1.-). Catalysed by 3-hydroxyacyl-[acyl-carrier-protein] dehydratase: fabZ, L3J17_01795.

The pathway described above: Fatty acid metabolism - Candidatus Jettenia sp.
KEGG pathway jet01212
Class: Pathway map

Modules complete in this genome
- beta-Oxidation, acyl-CoA synthesis (M00086)
- Fatty acid biosynthesis, initiation (M00082)
